One subsystem of AGORA2 Erysipelotrichaceae nov ERR1022464, a genome-scale metabolic model of Erysipelotrichaceae nov ERR1022464, version 2.01: 6 reactions and 1 gene.

1. Cobinamide adenyltransferase, EC 2.5.1.17
   ATP + Cobinamide + H+ <-> Adenosyl cobinamide + triphosphate(5-)  (cytosol)

2. Adenosyl cobinamide kinase, EC 2.7.1.156
   Adenosyl cobinamide + ATP -> Adenosyl cobinamide phosphate + ADP + H+  (cytosol)

3. Adenosyl cobinamide phosphate guanyltransferase, EC 2.7.1.156
   Adenosyl cobinamide phosphate + GTP + H+ -> Adenosine-GDP-cobinamide + Diphosphate  (cytosol)

4. Adenosylcobalamin 5-phosphate synthase, EC 3.1.3.73
   Adenosine-GDP-cobinamide + N1-(alpha-D-ribosyl)-5,6-dimethylbenzimidazole -> Adenosylcobalamin + GMP + H+  (cytosol)

5. Oxygen Independent coproporphyrinogen-III oxidase, EC 1.3.99.22
   2 S-Adenosyl-L-methionine + Coproporphyrinogen III -> 2 CO2 + 2 5-Deoxyadenosine + 2 L-methionine + Protoporphyrinogen IX  (cytosol)

6. alpha-ribazole 5-phosphate phosphatase, EC 3.1.3.-
   N1-(5-Phospho-alpha-D-ribosyl)-5,6-dimethylbenzimidazole + H2O -> phosphate + N1-(alpha-D-ribosyl)-5,6-dimethylbenzimidazole  (cytosol)
   Genes: ERR1022464.contigs.RAST.CDS.1883

Subsystem: Vitamin B12 metabolism